One subsystem of AGORA2 Streptococcus agalactiae GB00884, a genome-scale metabolic model of Streptococcus agalactiae GB00884, version 2.01: 5 reactions and 5 genes.

reaction | equation | compartment | EC | gene rule | PMID
L-Alanine Transaminase | 2-Oxoglutarate + L-alanine <=> L-glutamate + Pyruvate | cytosol | 2.6.1.2 | 1154935.3.844.peg | -
ATP:L-glutamate 1-phosphotransferase | ATP + L-glutamate + H+ <=> ADP + L-Glutamyl 1-phosphate | cytosol | - | QOR44_RS08600 or SAG0344_RS117435 | -
Glutamine Synthetase | ATP + L-glutamate + Ammonium => ADP + L-glutamine + H+ + phosphate | cytosol | 6.3.1.2 | 1154935.3.761_18.peg | -
glutamate racemase | D-Glutamate <=> L-glutamate | cytosol | 5.1.1.3 | 1154935.3.915.peg | -
1-pyrroline-5-carboxylate dehydrogenase | 1-Pyrroline-5-carboxylate + 2 H2O + NAD+ => L-glutamate + H+ + NADH | cytosol | 1.5.1.12 | - | -

Subsystem: Glutamate metabolism